Pathway: RNA polymerase - Chlamydia trachomatis F/SWFPminus
KEGG pathway ctfw03020
Organism: Chlamydia trachomatis F/SWFPminus (Prokaryotes > Bacteria > Chlamydiota > Chlamydia)
The steps and any description are KEGG's general ones. This genome's genes are matched to them by orthology.
Class: Genetic Information Processing > Transcription

## Genes
rpoB (SWFP_3341): DNA-directed RNA polymerase beta chain [K03043; EC 2.7.7.6]
rpoC (SWFP_3331): DNA-directed RNA polymerase beta-prime chain [K03046; EC 2.7.7.6]
rpoA (SWFP_5531): DNA-directed RNA polymerase alpha chain [K03040; EC 2.7.7.6]
